One subsystem of automatically_merged_tiny (Porthmeus/MeMoMe), a genome-scale metabolic model of Escherichia coli str. K-12 substr. MG1655: 3 reactions and 4 genes.

1. (S)-malate:NAD+ oxidoreductase, EC 1.1.1.37
   NAD-c0 + L-Malate-c0 ⇌ H+-c0 + NADH-c0 + Oxaloacetate-c0  (cytosol)

2. (S)-malate hydro-lyase (fumarate-forming), EC 4.2.1.2
   L-Malate-c0 ⇌ H2O-c0 + Fumarate-c0  (cytosol)
   Genes: MYb11_1_4141784_4143154 or MYb11_1_992580_993926 or MYb11_1_6002326_6003759

3. fumarate reductase, EC 1.3.5.4
   Fumarate-c0 + Menaquinol6-c0 → Succinate-c0 + Menaquinone6-c0  (cytosol)
   Genes: MYb11_1_1911385_1913148

Subsystem: PWY-8086-GS